Biotin metabolism in an organism or community that the file does not name
Subsystem of 2015_04_28_model (marichards/methanococcus), a genome-scale metabolic model of an organism or community that the file does not name. It holds 4 reactions and 4 genes.
The model file names no subsystems; reactions are grouped by the subsystem or pathway that their identifiers have in BiGG, VMH, KEGG or MetaCyc, so a group may be only a fragment of its pathway.

reaction | equation | compartment | EC | gene rule | PMID
rxn02296_c0: 6-Carboxyhyxanoate:CoA ligase (AMP-forming) | H + CoA + ATP + Pimelate -> PPi + AMP + Pimeloyl-CoA | cytosol | 6.2.1.14 | mmp1575 | -
rxn02297_c0: 6-Carboxyhexanoyl-CoA:L-alanine C-carboxyhexanoyltransferase | H + L-Alanine + Pimeloyl-CoA -> CO2 + CoA + 8-Amino-7-oxononanoate | cytosol | 2.3.1.47 | mmp1574 | -
rxn02312_c0: S-Adenosyl-L-methionine:8-amino-7-oxononanoate aminotransferase | S-Adenosyl-L-methionine + 8-Amino-7-oxononanoate <-> 7-8-Diaminononanoate + S-Adenosyl-4-methylthio-2-oxobutanoate | cytosol | 2.6.1.62 | mmp0865 | -
rxn02277_c0: 7,8-Diaminononanoate:carbon-dioxide cyclo-ligase | CO2 + ATP + 7-8-Diaminononanoate -> 3 H + Phosphate + ADP + Dethiobiotin | cytosol | 6.3.3.3 | mmp1573 | -

Genes: mmp1575, mmp1574, mmp1573, mmp0865